One subsystem of AGORA2 Salmonella enterica subsp enterica serovar Enteritidis str 638970 15, a genome-scale metabolic model of Salmonella enterica subsp enterica serovar Enteritidis str 638970 15, version 2.01: 3 reactions and 1 gene.

- H2O + Melibiose -> D-Galactose + D-glucose in the cytosol. a-galactosidase (melibiose) (EC 3.2.1.22), encoded by SEEE7015_RS30375.
- H2O + Stachyose <-> D-Galactose + Raffinose in the cytosol. a-galactosidase (stachyose) (EC 3.2.1.22), encoded by SEEE7015_RS30375.
- H2O + Raffinose -> D-Galactose + Sucrose in the cytosol. Raffinose galactohydrolase (EC 3.2.1.22), encoded by SEEE7015_RS30375.

Subsystem: Plant polysaccharide degradation